Cardiolipin Biosynthesis CL(i-13:0/a-17:0/18:2(9Z,11Z)/a-15:0) (SMP0055910, PW056827)

Organism: Homo sapiens
Category: Disease

Description:
Cardiolipin (CL) is an important component of the inner mitochondrial membrane where it constitutes about 20% of the total lipid composition. It is essential for the optimal function of numerous enzymes that are involved in mitochondrial energy metabolism. (Wikipedia) Cardiolipin biosynthesis occurs mainly in the mitochondria, but there also exists an alternative synthesis route for CDP-diacylglycerol that takes place in the endoplasmic reticulum. This second route may supplement this pathway. All membrane-localized enzymes are coloured dark green in the image. First, dihydroxyacetone phosphate (or glycerone phosphate) from glycolysis is used by the cytosolic enzyme glycerol-3-phosphate dehydrogenase [NAD(+)] to synthesize sn-glycerol 3-phosphate. Second, the mitochondrial outer membrane enzyme glycerol-3-phosphate acyltransferase esterifies an acyl-group to the sn-1 position of sn-glycerol 3-phosphate to form 1-acyl-sn-glycerol 3-phosphate (lysophosphatidic acid or LPA). Third, the enzyme 1-acyl-sn-glycerol-3-phosphate acyltransferase converts LPA into phosphatidic acid (PA or 1,2-diacyl-sn-glycerol 3-phosphate) by esterifying an acyl-group to the sn-2 position of the glycerol backbone. PA is then transferred to the inner mitochondrial membrane to continue cardiolipin synthesis. Fourth, magnesium-dependent phosphatidate cytidylyltransferase catalyzes the conversion of PA into CDP-diacylglycerol. Fifth, CDP-diacylglycerol--glycerol-3-phosphate 3-phosphatidyltransferase synthesizes phosphatidylglycerophosphate (PGP). Sixth, phosphatidylglycerophosphatase and protein-tyrosine phosphatase dephosphorylates PGP to form phosphatidylglycerol (PG). Last, cardiolipin synthase catalyzes the synthesis of cardiolipin by transferring a phosphatidyl group from a second CDP-diacylglycerol to PG. It requires a divalent metal cation cofactor. Newly synthesized cardiolipins undergo remodeling, a process carried out by the enzyme tafazzin. A mutated tafazzin gene disrupts this post-synthetic remodeling and causes Barth syndrome (BTHS), an X-linked human disease (PMID: 16973164). BTHS patients seem to lack acyl specificity and consequently, many potential cardiolipin species can exist (PMID: 16226238).

Steps:
1. NADH + Dihydroxyacetone phosphate + Hydrogen Ion => NAD + Glycerol 3-phosphate; catalysed by Glycerol-3-phosphate dehydrogenase [NAD(+)], cytoplasmic (GPD1)
2. Isotridecanoyl-CoA + Glycerol 3-phosphate => Coenzyme A + LPA(i-13:0/0:0); catalysed by Glycerol-3-phosphate acyltransferase 1, mitochondrial (GPAM)
3. Anteisoheptadecanoyl-CoA + LPA(i-13:0/0:0) => Coenzyme A + PA(i-13:0/a-17:0); catalysed by 1-acyl-sn-glycerol-3-phosphate acyltransferase epsilon (AGPAT5)
4. Cytidine triphosphate + PA(i-13:0/a-17:0) => CDP-DG(i-13:0/a-17:0) + Pyrophosphate; catalysed by Phosphatidate cytidylyltransferase 2 (CDS2); EC 2.7.7.41
5. CDP-DG(i-13:0/a-17:0) + Glycerol 3-phosphate => Cytidine monophosphate + PGP(i-13:0/a-17:0); catalysed by CDP-diacylglycerol--glycerol-3-phosphate 3-phosphatidyltransferase, mitochondrial (PGS1); EC 2.7.8.5
6. Water + PGP(i-13:0/a-17:0) => PG(i-13:0/a-17:0) + Phosphate; catalysed by Phosphatidylglycerophosphatase and protein-tyrosine phosphatase 1 (PTPMT1)
7. PG(i-13:0/a-17:0) + CDP-DG(18:2(9Z,11Z)/a-15:0) => Cytidine monophosphate + CL(i-13:0/a-17:0/18:2(9Z,11Z)/a-15:0); catalysed by Cardiolipin synthase (CRLS1)

Linked pathways:
Glycolysis via Dihydroxyacetone phosphate

Proteins:
Phosphatidate cytidylyltransferase 2 (CDS2, O95674); Cardiolipin synthase (CRLS1, Q9UJA2); CDP-diacylglycerol--glycerol-3-phosphate 3-phosphatidyltransferase, mitochondrial (PGS1, Q32NB8); Glycerol-3-phosphate acyltransferase 1, mitochondrial (GPAM, Q9HCL2); Glycerol-3-phosphate dehydrogenase [NAD(+)], cytoplasmic (GPD1, P21695); Phosphatidylglycerophosphatase and protein-tyrosine phosphatase 1 (PTPMT1, Q8WUK0); 1-acyl-sn-glycerol-3-phosphate acyltransferase epsilon (AGPAT5, Q9NUQ2)

Metabolites:
Anteisoheptadecanoyl-CoA; CDP-DG(18:2(9Z,11Z)/a-15:0); CDP-DG(i-13:0/a-17:0); CL(i-13:0/a-17:0/18:2(9Z,11Z)/a-15:0); Coenzyme A; Cytidine monophosphate; Cytidine triphosphate; Dihydroxyacetone phosphate; Glycerol 3-phosphate; Hydrogen Ion; Isotridecanoyl-CoA; LPA(i-13:0/0:0); NAD; NADH; PA(i-13:0/a-17:0); PG(i-13:0/a-17:0); PGP(i-13:0/a-17:0); Phosphate; Pyrophosphate; Water

References:
PMID 16678169, PMID 21173190, PMID 22409430, PMID 18238778, PMID 16460752, PMID 24549054, PMID 7772607, PMID 14702039, PMID 17974005